Ether lipid metabolism - Proteus sp. NMG38-2
KEGG pathway pron00565
Organism: Proteus sp. NMG38-2 (Prokaryotes > Bacteria > Enterobacteria > Proteus)
Derived from the reference map by orthology, which does not show that the pathway is active here.
Only part of this genome's gene assignments is listed here.
Class: Metabolism > Lipid metabolism

Reactions
  O-1-Alk-1-enyl-2-acyl-sn-glycero-3-phosphoethanolamine => 1-(1-Alkenyl)-sn-glycero-3-phosphoethanolamine. O-1-Alk-1-enyl-2-acyl-sn-glycero-3-phosphoethanolamine + H2O <=> 1-(1-Alkenyl)-sn-glycero-3-phosphoethanolamine + Carboxylate (R07379, EC 3.1.1.4). Catalysed by phospholipase A1/A2: pldA (LG402_01125).
  1-Radyl-2-acyl-sn-glycero-3-phosphocholine => 1-Organyl-2-lyso-sn-glycero-3-phosphocholine. 1-Radyl-2-acyl-sn-glycero-3-phosphocholine + H2O <=> 1-Organyl-2-lyso-sn-glycero-3-phosphocholine + Carboxylate (R07387, EC 3.1.1.4). Catalysed by phospholipase A1/A2: pldA.
